Novobiocin biosynthesis - Acinetobacter sp. NyZ410
KEGG pathway acny00401
Organism: Acinetobacter sp. NyZ410 (Prokaryotes > Bacteria > other Gammaproteobacteria > Acinetobacter)
Derived from the reference map by orthology, which does not show that the pathway is active here.
Only part of this genome's gene assignments is listed here.
Class: Metabolism > Biosynthesis of other secondary metabolites

Reactions
- L-Tyrosine <=> 3-(4-Hydroxyphenyl)pyruvate. L-Tyrosine + 2-Oxoglutarate <=> 3-(4-Hydroxyphenyl)pyruvate + L-Glutamate (R00734, EC 2.6.1.9). Catalysed by histidinol-phosphate aminotransferase: hisC (MTO68_18955).
